Glycolysis / Gluconeogenesis - Streptococcus suis T15
KEGG pathway ssui00010
Organism: Streptococcus suis T15 (Prokaryotes > Bacteria > Bacilli > Streptococcus)
Derived from the reference map by orthology, which does not show that the pathway is active here.
Class: Metabolism > Carbohydrate metabolism

[Glycolysis (Embden-Meyerhof pathway), glucose => pyruvate (module M00001, complete in this genome)]
(1) alpha-D-Glucose => alpha-D-Glucose 6-phosphate. ATP + alpha-D-Glucose <=> ADP + alpha-D-Glucose 6-phosphate (R01786, EC 2.7.1.2). Catalysed by glucokinase: glk (T15_1055), T15_1129.
(2) alpha-D-Glucose 6-phosphate <=> D-Fructose 6-phosphate (R13199, EC 5.3.1.9). Catalysed by glucose-6-phosphate isomerase: pgi (T15_2116).
(3) D-Fructose 6-phosphate => D-Fructose 1,6-bisphosphate. ATP + D-Fructose 6-phosphate <=> ADP + D-Fructose 1,6-bisphosphate (R00756, EC 2.7.1.11). Catalysed by 6-phosphofructokinase 1: pfk (T15_1436).
(4) D-Fructose 1,6-bisphosphate <=> Glycerone phosphate + D-Glyceraldehyde 3-phosphate (R01068, EC 4.1.2.13). Catalysed by fructose-bisphosphate aldolase, class II: fbaA (T15_0342).
(5) Glycerone phosphate <=> D-Glyceraldehyde 3-phosphate. D-Glyceraldehyde 3-phosphate <=> Glycerone phosphate (R01015, EC 5.3.1.1). Catalysed by triosephosphate isomerase (TIM): tpiA (T15_0528).
(6) D-Glyceraldehyde 3-phosphate <=> 3-Phospho-D-glyceroyl phosphate. D-Glyceraldehyde 3-phosphate + Orthophosphate + NAD+ <=> 3-Phospho-D-glyceroyl phosphate + NADH + H+ (R01061, EC 1.2.1.12). Catalysed by glyceraldehyde 3-phosphate dehydrogenase (phosphorylating): gapA (T15_0143).
(7) 3-Phospho-D-glyceroyl phosphate <=> 3-Phospho-D-glycerate. ATP + 3-Phospho-D-glycerate <=> ADP + 3-Phospho-D-glyceroyl phosphate (R01512, EC 2.7.2.3). Catalysed by phosphoglycerate kinase: pgk (T15_0144).
(8) 3-Phospho-D-glycerate <=> 2-Phospho-D-glycerate. 2-Phospho-D-glycerate <=> 3-Phospho-D-glycerate (R01518, EC 5.4.2.11). Catalysed by 2,3-bisphosphoglycerate-dependent phosphoglycerate mutase: gpmA (T15_1652).
(9) 2-Phospho-D-glycerate <=> Phosphoenolpyruvate. 2-Phospho-D-glycerate <=> Phosphoenolpyruvate + H2O (R00658, EC 4.2.1.11). Catalysed by enolase 1/2/3: eno (T15_1521).
(10) Phosphoenolpyruvate => Pyruvate. ATP + Pyruvate <=> ADP + Phosphoenolpyruvate (R00200, EC 2.7.1.40). Catalysed by pyruvate kinase: pyk (T15_1435).

[Pyruvate oxidation, pyruvate => acetyl-CoA (module M00307, complete in this genome)]
(1) Pyruvate + Thiamin diphosphate => 2-(alpha-Hydroxyethyl)thiamine diphosphate. Pyruvate + Thiamin diphosphate <=> 2-(alpha-Hydroxyethyl)thiamine diphosphate + CO2 (R00014, EC 1.2.4.1). Catalysed by pyruvate dehydrogenase E1 component subunit alpha: pdhA (T15_1899); pyruvate dehydrogenase E1 component subunit beta: pdhB (T15_1898).
(2) 2-(alpha-Hydroxyethyl)thiamine diphosphate + Enzyme N6-(lipoyl)lysine <=> [Dihydrolipoyllysine-residue acetyltransferase] S-acetyldihydrolipoyllysine + Thiamin diphosphate (R03270, EC 1.2.4.1). Catalysed by pyruvate dehydrogenase E1 component subunit alpha: pdhA; pyruvate dehydrogenase E1 component subunit beta: pdhB.
(3) [Dihydrolipoyllysine-residue acetyltransferase] S-acetyldihydrolipoyllysine <=> Acetyl-CoA + Enzyme N6-(dihydrolipoyl)lysine. Acetyl-CoA + Enzyme N6-(dihydrolipoyl)lysine <=> CoA + [Dihydrolipoyllysine-residue acetyltransferase] S-acetyldihydrolipoyllysine (R02569, EC 2.3.1.12). Catalysed by pyruvate dehydrogenase E2 component (dihydrolipoyllysine-residue acetyltransferase): aceF (T15_1897).
- Alternative to steps 1-3: Pyruvate => Acetyl-CoA. Pyruvate + CoA + NAD+ <=> Acetyl-CoA + CO2 + NADH + H+ (R00209, EC 1.2.1.104). Catalysed by pyruvate dehydrogenase E1 component subunit alpha: pdhA; pyruvate dehydrogenase E1 component subunit beta: pdhB; dihydrolipoyl dehydrogenase: lpd (T15_1896); pyruvate dehydrogenase E2 component (dihydrolipoyllysine-residue acetyltransferase): aceF.
(4) Enzyme N6-(dihydrolipoyl)lysine <=> Enzyme N6-(lipoyl)lysine. Enzyme N6-(dihydrolipoyl)lysine + NAD+ <=> Enzyme N6-(lipoyl)lysine + NADH + H+ (R07618, EC 1.8.1.4). Catalysed by dihydrolipoyl dehydrogenase: lpd.

[Further reactions]
- alpha-D-Glucose <=> beta-D-Glucose (R01602, EC 5.1.3.3). Catalysed by aldose 1-epimerase: galM (T15_0442).
- beta-D-Glucose => beta-D-Glucose 6-phosphate. ATP + beta-D-Glucose <=> ADP + beta-D-Glucose 6-phosphate (R01600, EC 2.7.1.2). Catalysed by glucokinase: glk, T15_1129.
- alpha-D-Glucose 6-phosphate <=> beta-D-Glucose 6-phosphate (R02739, EC 5.3.1.9). Catalysed by glucose-6-phosphate isomerase: pgi.
- alpha-D-Glucose 6-phosphate <=> beta-D-Fructose 6-phosphate (R02740, EC 5.3.1.9). Catalysed by glucose-6-phosphate isomerase: pgi.
- (S)-Lactate <=> Pyruvate. (S)-Lactate + NAD+ <=> Pyruvate + NADH + H+ (R00703, EC 1.1.1.27). Catalysed by L-lactate dehydrogenase: ldh (T15_0867).
- Ethanol <=> Acetaldehyde. Ethanol + NAD+ <=> Acetaldehyde + NADH + H+ (R00754, EC 1.1.1.1). Catalysed by acetaldehyde dehydrogenase / alcohol dehydrogenase: adhE (T15_0271); alcohol dehydrogenase, propanol-preferring: adhP (T15_0270).
- D-Glucose 1-phosphate <=> alpha-D-Glucose 6-phosphate (R00959, EC 5.4.2.2). Catalysed by phosphoglucomutase: pgm (T15_1302).
- D-Glucose => alpha-D-Glucose 6-phosphate. Protein N(pi)-phospho-L-histidine + D-Glucose <=> Protein histidine + alpha-D-Glucose 6-phosphate (R02738, EC 2.7.1.199). Catalysed by glucose PTS system EIICB or EIICBA component: ptsG (T15_0554).
- Salicin 6-phosphate => beta-D-Glucose 6-phosphate. Salicin 6-phosphate + H2O <=> Salicyl alcohol + beta-D-Glucose 6-phosphate (R05134, EC 3.2.1.86). Catalysed by 6-phospho-beta-glucosidase: T15_2145; 6-phospho-beta-glucosidase: T15_0166, bglA (T15_1502), T15_2144.
- Arbutin 6-phosphate => beta-D-Glucose 6-phosphate. Arbutin 6-phosphate + H2O <=> Hydroquinone + beta-D-Glucose 6-phosphate (R05133, EC 3.2.1.86). Catalysed by 6-phospho-beta-glucosidase: T15_2145; 6-phospho-beta-glucosidase: T15_0166, bglA, T15_2144.

[Modules complete in this genome]
- Glycolysis, core module involving three-carbon compounds (M00002)
- Glycolysis (Embden-Meyerhof pathway), glucose => pyruvate (M00001)
- Pyruvate oxidation, pyruvate => acetyl-CoA (M00307)
